# Nicotinate and nicotinamide metabolism - Sphingomonas sp. J315
KEGG pathway spjn00760
Organism: Sphingomonas sp. J315 (Prokaryotes > Bacteria > Alphaproteobacteria > Sphingomonas)
Projected from a reference pathway through KEGG orthologs, so not all of it need apply to this organism.
Only part of this genome's gene assignments is listed here.
Class: Metabolism > Metabolism of cofactors and vitamins

Reactions
  Iminoaspartate => Quinolinate. Quinolinate + 2 H2O + Orthophosphate <=> Iminoaspartate + Glycerone phosphate (R04292, EC 2.5.1.72). Catalysed by quinolinate synthase: nadA (LRS08_00705).
  Deamino-NAD+ => Nicotinate D-ribonucleotide. Deamino-NAD+ + H2O <=> AMP + Nicotinate D-ribonucleotide (R03004, EC 3.6.1.9). Catalysed by nucleoside triphosphate diphosphatase: mazG (LRS08_18915).
  NAD+ => Nicotinamide D-ribonucleotide. NAD+ + H2O <=> AMP + Nicotinamide D-ribonucleotide (R00103, EC 3.6.1.9). Catalysed by nucleoside triphosphate diphosphatase: mazG.
